One subsystem of SRR9274829.asm1 (Gibbons-Lab/2021_microbiome_course_data), a genome-scale metabolic model of an organism or community that the file does not name: 40 reactions and 24 genes.
The model file names no subsystems; reactions are grouped by the subsystem or pathway that their identifiers have in BiGG, VMH, KEGG or MetaCyc, so a group may be only a fragment of its pathway.

1. 2-Acetolactate methylmutase
   (S)-2-Acetolactate → 2-Oxo-3-hydroxyisovalerate  (cytosol)
   Genes: k141_32_6

2. (R)-2,3-Dihydroxy-3-methylbutanoate:NADP+ oxidoreductase
   (R)-2,3-Dihydroxy-3-methylbutanoate + Nicotinamide adenine dinucleotide phosphate ⇌ 2-Oxo-3-hydroxyisovalerate + H+ + Nicotinamide adenine dinucleotide phosphate - reduced  (cytosol)
   Genes: k141_32_6

3. 2 methylbutanal dehydrogenase acid forming
   2 methylbutyraldehyde + H2O + Nicotinamide adenine dinucleotide ⇌ 2 methyl butanoic acid + 2 H+ + Nicotinamide adenine dinucleotide - reduced  (cytosol)

4. Acetolactate synthase, EC 2.2.1.6
   (S)-2-Acetolactate + Thiamine diphosphate ⇌ Hydroxy ethyl Thiamin diphosphate + Pyruvate  (cytosol)
   Genes: k141_25_11

5. O3-Acetyl-L-serine acetate-lyase (adding hydrogen sulfide)
   O-Acetyl-L-serine + Reduced thioredoxin + Thiosulfate → Acetate + L-Cysteine + Sulfite + Oxidized thioredoxin + H+  (cytosol)
   Genes: k141_0_73

6. Aspartate transaminase
   2-Oxoglutarate + L-Cysteine → L-Glutamate + Mercaptopyruvate  (cytosol)
   Genes: k141_30_5

7. Aminopeptidase
   Ala L glu L + H2O ⇌ L-Alanine + L-Glutamate  (cytosol)
   Genes: k141_15_51

8. L-alanine dehydrogenase, EC 1.4.1.1
   L-Alanine + H2O + Nicotinamide adenine dinucleotide → H+ + Nicotinamide adenine dinucleotide - reduced + Ammonium + Pyruvate  (cytosol)
   Genes: k141_27_242
   Rhea 18405, 18406; KEGG R00396; MetaNetX MNXR95687

9. Aminopeptidase
   Ala L asp L + H2O ⇌ L-Alanine + L-Aspartate  (cytosol)
   Genes: k141_15_51

10. Aminopeptidase
   H2O + H+ + Met L ala L C8H16N2O3S ⇌ L-Alanine + L-Methionine  (cytosol)
   Genes: k141_15_51

11. Aminopeptidase
   Gly asp L + H2O ⇌ L-Aspartate + Glycine  (cytosol)
   Genes: k141_15_51

12. Argininosuccinate synthase, reversible
   L-Aspartate + ATP + L-Citrulline → AMP + N(omega)-(L-Arginino)succinate + Diphosphate + H+  (cytosol)
   Genes: k141_27_24

13. Aminopeptidase
   Gly asn L + H2O ⇌ L-Asparagine + Glycine  (cytosol)
   Genes: k141_15_51

14. Aminopeptidase
   Gly glu L + H2O ⇌ L-Glutamate + Glycine  (cytosol)
   Genes: k141_15_51

15. Ornithine transacetylase, EC 2.3.1.35
   N2-Acetyl-L-ornithine + L-Glutamate ⇌ N-Acetyl-L-glutamate + Ornithine  (cytosol)
   Genes: k141_27_19
   Rhea 15349, 15350; KEGG R02282; MetaNetX MNXR102221

16. Ornithine carbamoyltransferase
   Carbamoyl phosphate + Ornithine ⇌ L-Citrulline + H+ + Phosphate  (cytosol)
   Genes: k141_27_22

17. Aminopeptidase
   Gly pro L C7H12N2O3 + H2O → Glycine + H+ + L-Proline  (cytosol)
   Genes: k141_15_51

18. Aminopeptidase
   H2O + Proline-histidine-glutamine tripeptide → L-Glutamate + L-Histidine + L-Proline  (cytosol)
   Genes: k141_15_51

19. Aminopeptidase
   H2O + Serine-glutamine-glycine tripeptide → L-Glutamate + Glycine + L-Serine  (cytosol)
   Genes: k141_15_51

20. Carbamoyl-phosphate synthase (glutamine-hydrolysing)
   2 ATP + L-Glutamine + H2O + Bicarbonate → 2 ADP + Carbamoyl phosphate + L-Glutamate + 2 H+ + Phosphate  (cytosol)
   Genes: k141_47_59 and k141_47_60

21. Chorismate synthase
   5-O-(1-Carboxyvinyl)-3-phosphoshikimate → Chorismate + Phosphate  (cytosol)
   Genes: k141_27_220

22. Cystathionine gamma-lyase
   O-Acetyl-L-serine + L-Homocysteine → Acetate + L-Cystathionine + H+  (cytosol)
   Genes: k141_0_72

23. 3-dehydroquinate synthase
   2-Dehydro-3-deoxy-D-arabino-heptonate 7-phosphate → 3-Dehydroquinate + Phosphate  (cytosol)
   Genes: k141_27_221

24. Homoserine kinase
   ATP + L-Homoserine → ADP + O-Phospho-L-homoserine + H+  (cytosol)
   Genes: k141_30_18

25. 3-isopropylmalate dehydrogenase
   3-Carboxy-2-hydroxy-4-methylpentanoate + Nicotinamide adenine dinucleotide → (2S)-2-isopropyl-3-oxosuccinate + H+ + Nicotinamide adenine dinucleotide - reduced  (cytosol)
   Genes: k141_16_19

26. (2S)-2-isopropyl-3-oxosuccinate decarboxylation (spontaneous)
   (2S)-2-isopropyl-3-oxosuccinate + H+ → 4-Methyl-2-oxopentanoate + CO2  (cytosol)

27. L-Histidinol NAD oxidoreductase
   L-Histidinol + Nicotinamide adenine dinucleotide → H+ + L-Histidinal + Nicotinamide adenine dinucleotide - reduced  (cytosol)
   Genes: k141_44_45

28. L-Histidinal NAD oxidoreductase
   H2O + L-Histidinal + Nicotinamide adenine dinucleotide → 2 H+ + L-Histidine + Nicotinamide adenine dinucleotide - reduced  (cytosol)
   Genes: k141_44_45

29. 5-methyltetrahydropteroyltriglutamate methyltransferase
   S-Adenosyl-L-homocysteine + H+ + 5 Methyltetrahydropteroyltri L glutamate C25H36N8O12 ⇌ S-Adenosyl-L-methionine + Tetrahydropteroyltri L glutamate C24H34N8O12  (cytosol)
   Genes: k141_40_203

30. Pyridoxal-5-phosphate synthase
   Glyceraldehyde 3-phosphate + L-Glutamine + Alpha-D-Ribose 5-phosphate → L-Glutamate + 3 H2O + H+ + Phosphate + Pyridoxal 5'-phosphate  (cytosol)
   Genes: k141_0_59 and k141_0_60
   MetaNetX MNXR103011

31. Pyridoxal-5-phosphate synthase
   Glyceraldehyde 3-phosphate + L-Glutamine + D-Ribulose 5-phosphate → L-Glutamate + 3 H2O + H+ + Phosphate + Pyridoxal 5'-phosphate  (cytosol)
   Genes: k141_0_59 and k141_0_60

32. Phosphoribosyl-ATP pyrophosphatase
   H2O + 1-(5-Phosphoribosyl)-ATP → Diphosphate + 1-(5-Phosphoribosyl)-AMP + H+  (cytosol)
   Genes: k141_40_76

33. 2 oxobutanoyl coa phosphotransacetylation
   2-Methylbutanoyl-CoA + Phosphate → 2 methylbutanoyl p + Coenzyme A  (cytosol)
   Genes: k141_27_110

34. 2 methylbutanoyl p acyl kinase
   2 methylbutanoyl p + ADP → 2 methyl butanoic acid + ATP  (cytosol)
   Genes: k141_27_109

35. Isovaleryl coa phosphotransacetylation
   Isovaleryl-CoA + Phosphate → Coenzyme A + Isovaleryl phosphate  (cytosol)
   Genes: k141_27_110

36. Isovaleryl p acyl kinase
   ADP + Isovaleryl phosphate → 3 methylbutanoic acid + ATP  (cytosol)
   Genes: k141_27_109

37. Isobutyryl phosphotransacetylase
   Isobutyryl-CoA + Phosphate → Coenzyme A + Isobutyryl phosphate  (cytosol)
   Genes: k141_27_110

38. Isobutyryl p acyl kinase
   ADP + Isobutyryl phosphate → 2 methylpropanoic acid + ATP  (cytosol)
   Genes: k141_27_109

39. 2 methylpropanoic acid transport H symport
   2 methylpropanoic acid [cytosol] + H+ [cytosol] ⇌ 2 methylpropanoic acid [extracellular space] + H+ [extracellular space]

40. Phospho-threonine phosphatase
   H2O + L-Threonine O-3-phosphate ⇌ Phosphate + L-Threonine  (cytosol)
   Genes: k141_24_15

Subsystem: Amino Acid Metabolism